De Novo Triacylglycerol Biosynthesis TG(i-24:0/i-13:0/a-13:0) (PW167821)

Organism: Bos taurus
Category: Metabolic
Propagated by homology from PW043918

Summary:
A triglyceride (TG, triacylglycerol, TAG, or triacylglyceride) is an ester derived from glycerol and three fatty acids. Triglycerides are the main constituents of body fat in humans and other animals, as well as vegetable fat. They are also present in the blood to enable the bidirectional transference of adipose fat and blood glucose from the liver, and are a major component of human skin oils. (Wikipedia) De novo biosynthesis of triglycerides is also known as the phosphatidic acid pathway, and it is mainly associated with the liver and adipose tissue. All membrane-localized enzymes are coloured dark green in the image. First, dihydroxyacetone phosphate (or glycerone phosphate) from glycolysis is used by the cytosolic enzyme glycerol-3-phosphate dehydrogenase [NAD(+)] to synthesize sn-glycerol 3-phosphate. Second, the mitochondrial outer membrane enzyme glycerol-3-phosphate acyltransferase esterifies an acyl-group to the sn-1 position of sn-glycerol 3-phosphate to form 1-acyl-sn-glycerol 3-phosphate (lysophosphatidic acid or LPA). The next three steps are localized to the endoplasmic reticulum membrane. The enzyme 1-acyl-sn-glycerol-3-phosphate acyltransferase converts LPA into phosphatidic acid (1,2-diacyl-sn-glycerol 3-phosphate) by esterifying an acyl-group to the sn-2 position of the glycerol backbone. Next, magnesium-dependent phosphatidate phosphatase catalyzes the conversion of phosphatidic acid into diacylglycerol. Last, the enzyme diacylglycerol O-acyltransferase synthesizes triacylglycerol from diacylglycerol and a fatty acyl-CoA.

Reactions among these elements:
1. Dihydroxyacetone phosphate + NADH => Glycerol 3-phosphate + NAD; enzyme: Glycerol-3-phosphate dehydrogenase [NAD(+)], cytoplasmic (GPD1)
2. Isotetracosanoyl-CoA + Glycerol 3-phosphate => Coenzyme A + LysoPA(i-24:0/0:0); enzyme: Glycerol-3-phosphate acyltransferase (GNPAT)
3. LysoPA(i-24:0/0:0) + Isotridecanoyl-CoA => Coenzyme A + PA(i-24:0/i-13:0); enzyme: 1-Acyl-sn-glycerol-3-phosphate acyltransferase (AGPAT1)
4. PA(i-24:0/i-13:0) + Water => DG(i-24:0/i-13:0/0:0) + Phosphate; enzyme: Phosphatidate phosphatase
5. DG(i-24:0/i-13:0/0:0) + Anteisotridecanoyl-CoA => TG(i-24:0/i-13:0/a-13:0) + Coenzyme A; enzyme: Diacylglycerol O-acyltransferase

Proteins:
Glycerol-3-phosphate dehydrogenase [NAD(+)], cytoplasmic (GPD1, Q5EA88)

Metabolites:
Anteisotridecanoyl-CoA; Coenzyme A; DG(i-24:0/i-13:0/0:0); Dihydroxyacetone phosphate; Glycerol 3-phosphate; Hydrogen Ion; Isotetracosanoyl-CoA; Isotridecanoyl-CoA; LysoPA(i-24:0/0:0); NAD; NADH; PA(i-24:0/i-13:0); Phosphate; TG(i-24:0/i-13:0/a-13:0); Water